phytyl diphosphate biosynthesis in Bacillus tuaregi
Subsystem of 1816695.3 (emmamglass/ProbioticsAndWomensHealth), a genome-scale metabolic model of Bacillus tuaregi. It holds 3 reactions and 1 gene.
The model file names no subsystems; reactions are grouped by the subsystem or pathway that their identifiers have in BiGG, VMH, KEGG or MetaCyc, so a group may be only a fragment of its pathway.
The model names genes by KEGG entries, such as mpur:MARPU_13980. These are probably homologs, not this organism's own genes.

1. RXN-7658 (rxn24354_c), EC 1.3.1.-
   NADPH + H+ + Geranylgeranyl diphosphate <=> Dihydrogeranylgeranyl diphosphate + NADP  (cytosol)
   Genes: mpur:MARPU_13980

2. RXN-7659 (rxn24355_c), EC 1.3.1.-
   NADPH + H+ + Dihydrogeranylgeranyl diphosphate <=> NADP + Tetrahydrogeranylgeranyl diphosphate  (cytosol)
   Genes: mpur:MARPU_13980

3. RXN-7660 (rxn24356_c), EC 1.3.1.-
   Tetrahydrogeranylgeranyl diphosphate + NADPH + H+ <=> Phytyl diphosphate + NADP  (cytosol)
   Genes: mpur:MARPU_13980